One subsystem of KBase model GCF_000006965.1, a genome-scale metabolic model of Sinorhizobium meliloti 1021: 5 reactions and 5 genes.
The model file names no subsystems; reactions are grouped by the subsystem or pathway that their identifiers have in BiGG, VMH, KEGG or MetaCyc, so a group may be only a fragment of its pathway.

1. L-lysine carboxy-lyase (cadaverine-forming), EC 4.1.1.18
   L-Lysine + H+ => CO2 + Cadaverine  (cytosol)
   Genes: SMa0682
   KEGG R00462

2. 6-Amino-2-oxohexanoate cyclation
   2-Oxo-6-aminocaproate => H2O + H+ + delta1-Piperideine-2-carboxylate  (cytosol)
   KEGG R04175

3. L-Lysine 2,3-aminomutase, EC 5.4.3.2
   L-Lysine <=> L-beta-Lysine  (cytosol)
   Genes: SMc00355
   KEGG R00461

4. Butanoyl-CoA:(acceptor) 2,3-oxidoreductase, EC 1.3.1.44, 1.3.8.1
   NADH + H+ + Crotonyl-CoA => NAD + Butyryl-CoA  (cytosol)
   Genes: SMa1400 and SMc01639
   KEGG R01171

5. 5-Aminopentanamide amidohydrolase, EC 3.5.1.30
   H2O + 5-Aminopentanamide => NH3 + 5-Aminopentanoate  (cytosol)
   Genes: SMc01962
   KEGG R02273

Subsystem: Lysine degradation